Path2Models BMID000000141725: Arginine and proline metabolism
Organism: Borrelia burgdorferi (strain ATCC 35210 / B31 / CIP 102532 / DSM 4680)
7 reactions and 4 genes.
The model assigns no subsystems; reactions are grouped by the KEGG pathway of their KEGG reaction, so a group may be only a fragment of its pathway. Arrows are two-way because the pipeline did not curate directions.

reaction | equation | compartment | EC | gene rule | PMID
L-Glutamine amidohydrolase | H2O + L-glutamine zwitterion ⇌ NH4(+) + L-glutamate | intracellular | 1.4.1.13, 1.4.7.1, 3.5.1.2, 3.5.1.38, 4.3.3.6, 6.3.5.4, 6.3.5.5 | - | -
L-Arginine iminohydrolase | H2O + L-argininium(1+) ⇌ NH4(+) + L-citrulline zwitterion | intracellular | 3.5.3.15, 3.5.3.6 | BB_0841 or MetaCyc_G9SO_851_MONOMER | -
Carbamoyl-phosphate:L-ornithine carbamoyltransferase | H(+) + L-citrulline zwitterion + phosphate ⇌ L-ornithinium(1+) + carbamoyl phosphate(2-) | intracellular | 2.1.3.3 | BB_0842 or MetaCyc_G9SO_852_MONOMER | -
ATP:carbamate phosphotransferase | 2 H(+) + carbamoyl phosphate(2-) + ADP ⇌ CO(2) + NH4(+) + ATP | intracellular | 2.7.2.2 | - | -
L-Arginine,NADPH:oxygen oxidoreductase (nitric-oxide-forming) | 4 H2O + 2 L-citrulline zwitterion + 2 nitric oxide + 3 NADP(+) ⇌ H(+) + 4 dioxygen + 3 NADPH + 2 L-argininium(1+) | intracellular | 1.14.13.165, 1.14.13.39 | BB_0841 | -
2-(Nomega-L-arginino)succinate arginine-lyase (fumarate-forming) | L-argininium(1+) + fumarate(2-) ⇌ (N(omega)-L-arginino)succinate(1-) | intracellular | 4.3.2.1 | - | -
L-Citrulline:L-aspartate ligase (AMP-forming) | H(+) + diphosphate(3-) + AMP + (N(omega)-L-arginino)succinate(1-) ⇌ L-citrulline zwitterion + ATP + L-aspartate(1-) | intracellular | 6.3.4.5 | - | -